Taurine and hypotaurine metabolism - Janthinobacterium sp. 1_2014MBL_MicDiv
KEGG pathway jaz00430
Organism: Janthinobacterium sp. 1_2014MBL_MicDiv (Prokaryotes > Bacteria > Betaproteobacteria > Janthinobacterium)
Projected from a reference pathway through KEGG orthologs, so not all of it need apply to this organism.
Class: Metabolism > Metabolism of other amino acids

[Phosphate acetyltransferase-acetate kinase pathway, acetyl-CoA => acetate (module M00579, complete in this genome)]
1. Acetyl-CoA <=> Acetyl phosphate. Acetyl-CoA + Orthophosphate <=> CoA + Acetyl phosphate (R00230, EC 2.3.1.8). Catalysed by phosphate acetyltransferase: YQ44_17850, YQ44_02155.
2. Acetyl phosphate <=> Acetate. ATP + Acetate <=> ADP + Acetyl phosphate (R00315, EC 2.7.2.1). Catalysed by acetate kinase: YQ44_02160.

[Further reactions]
* L-Cysteate => Taurine. L-Cysteate <=> Taurine + CO2 (R01682, EC 4.1.1.15). Catalysed by glutamate decarboxylase: YQ44_14880.
* Sulfoacetaldehyde => Acetyl phosphate + Sulfite. Sulfoacetaldehyde + Orthophosphate <=> Acetyl phosphate + Sulfite (R05651, EC 2.3.3.15). Catalysed by sulfoacetaldehyde acetyltransferase: YQ44_17790, YQ44_17855.
* L-Glutamate => 2-Oxoglutarate. L-Glutamate + NAD+ + H2O <=> 2-Oxoglutarate + Ammonia + NADH + H+ (R00243, EC 1.4.1.2). Catalysed by glutamate dehydrogenase: YQ44_00445.
* Taurine => Sulfoacetaldehyde. Taurine + H2O + 2 Ferricytochrome c <=> Sulfoacetaldehyde + Ammonia + 2 Ferrocytochrome c + 2 H+ (R01685, EC 1.4.2.-). Catalysed by taurine dehydrogenase small subunit: YQ44_17785; taurine dehydrogenase large subunit: YQ44_17780.
* Taurine => 5-L-Glutamyl-taurine. (5-L-Glutamyl)-peptide + Taurine <=> Peptide + 5-L-Glutamyl-taurine (R01687, EC 2.3.2.2). Catalysed by gamma-glutamyltranspeptidase / glutathione hydrolase: YQ44_19940.
* 3-Sulfino-L-alanine => Hypotaurine. 3-Sulfino-L-alanine <=> Hypotaurine + CO2 (R02466, EC 4.1.1.15). Catalysed by glutamate decarboxylase: YQ44_14880.

[Modules complete in this genome]
* Phosphate acetyltransferase-acetate kinase pathway, acetyl-CoA => acetate (M00579)
